guanosine deoxyribonucleotides de novo biosynthesis I in an organism or community that the file does not name
Subsystem of L_lactis_3A (DriesClose/Validation-PaRMMoSaHN), a genome-scale metabolic model of an organism or community that the file does not name. It holds 17 reactions and 3 genes.

- ATP + 2'-Deoxy-5-hydroxymethylcytidine-5'-diphosphate <=> ADP + 2'-Deoxy-5-hydroxymethylcytidine-5'-triphosphate in the cytosol. ATP:2'-deoxy-5-hydroxymethylcytidine-5'-diphosphate phosphotransferase (EC 2.7.4.6), encoded by EABAIN_11480. KEGG R00139; MetaNetX MNXR106405.
- ATP + UDP <=> ADP + UTP in the cytosol. ATP:UDP phosphotransferase (EC 2.7.4.6), encoded by EABAIN_11480. KEGG R00156; MetaNetX MNXR101935.
- ATP + GDP <=> ADP + GTP in the cytosol. ATP:GDP phosphotransferase (EC 2.7.4.6), encoded by EABAIN_11480. KEGG R00330; MetaNetX MNXR96119.
- ATP + NDP <=> ADP + NTP in the cytosol. ATP:nucleoside-diphosphate phosphotransferase (EC 2.7.4.6), encoded by EABAIN_11480. KEGG R00331; MetaNetX MNXR106478.
- ATP + CDP <=> ADP + CTP in the cytosol. ATP:CDP phosphotransferase (EC 2.7.4.6), encoded by EABAIN_11480. KEGG R00570; MetaNetX MNXR101936.
- ATP + IDP <=> ADP + ITP in the cytosol. ATP:IDP phosphotransferase (EC 2.7.4.6), encoded by EABAIN_11480. KEGG R00722; MetaNetX MNXR101941.
- ATP + dTDP <=> ADP + TTP in the cytosol. ATP:dTDP phosphotransferase (EC 2.7.4.6), encoded by EABAIN_11480. KEGG R02093; MetaNetX MNXR101937.
- ATP + dIDP <=> ADP + dITP in the cytosol. ATP:dIDP phosphotransferase (EC 2.7.4.6), encoded by EABAIN_11480. KEGG R03530; MetaNetX MNXR101934.
- ATP + dADP <=> ADP + dATP in the cytosol. ATP:dADP phosphotransferase (EC 2.7.4.6), encoded by EABAIN_11480. KEGG R01137; MetaNetX MNXR101940.
- ATP + dGDP <=> ADP + dGTP in the cytosol. ATP:dGDP phosphotransferase (EC 2.7.4.6), encoded by EABAIN_11480. KEGG R01857; MetaNetX MNXR96118.
- ATP + dCDP <=> ADP + dCTP in the cytosol. ATP:dCDP phosphotransferase (EC 2.7.4.6), encoded by EABAIN_11480. KEGG R02326; MetaNetX MNXR101939.
- ATP + dUDP <=> ADP + dUTP in the cytosol. ATP:dUDP phosphotransferase (EC 2.7.4.6), encoded by EABAIN_11480. KEGG R02331; MetaNetX MNXR101938.
- ADP + trdrd => H2O + dADP + trdox in the cytosol. 2'-Deoxyadenosine 5'-diphosphate:oxidized-thioredoxin 2'-oxidoreductase (EC 1.17.4.1), encoded by EABAIN_05545 and EABAIN_05550. KEGG R02017; MetaNetX MNXR104060.
- H2O + trdox + 2'-Deoxyribonucleoside diphosphate <=> trdrd + Ribonucleoside diphosphate in the cytosol. 2'-Deoxyribonucleoside diphosphate:oxidized-thioredoxin 2'-oxidoreductase (EC 1.17.4.1), encoded by EABAIN_05545 and EABAIN_05550. KEGG R04294; MetaNetX MNXR108790.
- GDP + trdrd => H2O + dGDP + trdox in the cytosol. 2'-Deoxyguanosine 5'-diphosphate:oxidized-thioredoxin 2'-oxidoreductase (EC 1.17.4.1), encoded by EABAIN_05545 and EABAIN_05550. KEGG R02019; MetaNetX MNXR104062.
- UDP + trdrd => H2O + dUDP + trdox in the cytosol. 2'-Deoxyuridine 5'-diphosphate:oxidized-thioredoxin 2'-oxidoreductase (EC 1.17.4.1), encoded by EABAIN_05545 and EABAIN_05550. KEGG R02018; MetaNetX MNXR104066.
- CDP + trdrd => H2O + dCDP + trdox in the cytosol. 2'-Deoxycytidine diphosphate:oxidized-thioredoxin 2'-oxidoreductase (EC 1.17.4.1), encoded by EABAIN_05545 and EABAIN_05550. KEGG R02024; MetaNetX MNXR104064.

Genes: EABAIN_11480, EABAIN_05545, EABAIN_05550